A KEGG organism pathway
Organism: Brucella abortus bv. 1 9-941 (Prokaryotes > Bacteria > Alphaproteobacteria > Brucella)
Derived from the reference map by orthology, which does not show that the pathway is active here.

Reactions:
* L-Glutamate => L-Glutamyl 5-phosphate. ATP + L-Glutamate <=> ADP + L-Glutamyl 5-phosphate (R00239, EC 2.7.2.11). Catalysed by glutamate 5-kinase: proB (BruAb1_1823).
* L-Glutamyl 5-phosphate => L-Glutamate 5-semialdehyde. L-Glutamate 5-semialdehyde + Orthophosphate + NADP+ <=> L-Glutamyl 5-phosphate + NADPH + H+ (R03313, EC 1.2.1.41). Catalysed by glutamate-5-semialdehyde dehydrogenase: proA (BruAb1_1822).

This pathway is Carbapenem biosynthesis - Brucella abortus bv. 1 9-941.
KEGG pathway bmb00332
Class: Metabolism > Biosynthesis of other secondary metabolites

Carbapenems are broad-spectrum beta-lactam antibiotics, which are often considered as the antibiotics of last resort. A naturally occurring carbapenem, thienamycin, was first discovered in Streptomyces cattleya. This diagram shows how a simple carbapenem, carbapenem-3-carboxylate, is synthesized from malonyl-CoA and pyrroline-5-carboxylate. For structurally complex carbapenems, such as thienamycin, olivanic acid, epi-thienamycin and carbapenems of the OA-6129 group, uncertainty remains about the mechanism and timing for the inversion of the C-5 carbapenam bridgehead, the desaturation of the C-2/C-3 bond and the attachment of the C-2 and C-6 side chains.
